One subsystem of AGORA2 Lactobacillus kunkeei EFB6, a genome-scale metabolic model of Lactobacillus kunkeei EFB6, version 2.01: 3 reactions and 1 gene.
Reactions are grouped by the subsystem they have in other AGORA2 strains.

reaction | equation | compartment | EC | gene rule | PMID
Myo-Inositol 1-Phosphatase | H2O + 1D-myo-inositol 1-phosphate(2-) -> myo-inositol + phosphate | cytoplasm | 3.1.3.25 | LAKU_RS04290 | -
Myo-Inositol 3-Phosphatase | H2O + 1D-myo-inositol 3-phosphate(2-) -> myo-inositol + phosphate | cytoplasm | 3.1.3.25 | LAKU_RS04290 | -
Myo-Inositol 4-Phosphatase | H2O + 1D-myo-inositol 4-phosphate(2-) -> myo-inositol + phosphate | cytoplasm | 3.1.3.25 | LAKU_RS04290 | -

Subsystem: Inositol phosphate metabolism